One subsystem of E3R11_ (sirno/niche_expansion_data), a genome-scale metabolic model of an organism or community that the file does not name: 109 reactions and 122 genes.
The model file names no subsystems; reactions are grouped by the subsystem or pathway that their identifiers have in BiGG, VMH, KEGG or MetaCyc, so a group may be only a fragment of its pathway.

1. 2  hydroxymethyl phenol transport inout via proton symport
   H+ [extracellular space] + 2 Hydroxymethyl phenol [extracellular space] ⇌ H+ [cytosol] + 2 Hydroxymethyl phenol [cytosol]

2. 4-hydroxy-L-threonine transport
   4-Hydroxy-L-threonine [extracellular space] ⇌ 4-Hydroxy-L-threonine [periplasm]
   Genes: SEED_fig_6666666_304737_peg_2994 or SEED_fig_6666666_304737_peg_4381

3. N-Acetyl-D-glucosamine transport via PEP:Pyr PTS
   Phosphoenolpyruvate [cytosol] + N-Acetyl-D-glucosamine [extracellular space] → N-Acetyl-D-glucosamine 6-phosphate [cytosol] + Pyruvate [cytosol]
   Genes: SEED_fig_6666666_304737_peg_2158 or (SEED_fig_6666666_304737_peg_1635 and SEED_fig_6666666_304737_peg_1636) or (SEED_fig_6666666_304737_peg_145 and SEED_fig_6666666_304737_peg_1634 and SEED_fig_6666666_304737_peg_1635 and SEED_fig_6666666_304737_peg_1636)

4. Adenosine transport in via proton symport
   Adenosine [extracellular space] + H+ [extracellular space] → Adenosine [cytosol] + H+ [cytosol]
   Genes: SEED_fig_6666666_304737_peg_2101

5. L-alanine transport via ABC system
   ATP [cytosol] + H2O [cytosol] + L-Alanine [extracellular space] → ADP [cytosol] + L-Alanine [cytosol] + H+ [cytosol] + Phosphate [cytosol]
   Genes: SEED_fig_6666666_304737_peg_106

6. Arbutin transport via PEPPyr PTS
   Phosphoenolpyruvate [cytosol] + Arbutin [extracellular space] → Arbutin 6-phosphate [cytosol] + Pyruvate [cytosol]
   Genes: SEED_fig_6666666_304737_peg_2158

7. L-aspartate transport via ABC system, EC 3.6.3.21
   ATP [cytosol] + H2O [cytosol] + L-Aspartate [extracellular space] → ADP [cytosol] + L-Aspartate [cytosol] + H+ [cytosol] + Phosphate [cytosol]
   Genes: SEED_fig_6666666_304737_peg_3019 and SEED_fig_6666666_304737_peg_3022

8. L aspartate reversible transport via proton symport
   L-Aspartate [extracellular space] + H+ [extracellular space] ⇌ L-Aspartate [cytosol] + H+ [cytosol]
   Genes: SEED_fig_6666666_304737_peg_342

9. Cadminum transport out via antiport
   Cadmium [cytosol] + H+ [extracellular space] + Potassium [extracellular space] → H+ [cytosol] + Potassium [cytosol] + Cadmium [extracellular space]

10. Cellobiose transport via ATP transporter
   ATP [cytosol] + H2O [cytosol] + Cellobiose [extracellular space] → ADP [cytosol] + H+ [cytosol] + Phosphate [cytosol] + Cellobiose [cytosol]
   Genes: (SEED_fig_6666666_304737_peg_3502 and SEED_fig_6666666_304737_peg_4395 and SEED_fig_6666666_304737_peg_4396) or (SEED_fig_6666666_304737_peg_4394 and SEED_fig_6666666_304737_peg_4396 and SEED_fig_6666666_304737_peg_4398)

11. Choline transport via ABC system
   ATP [cytosol] + H2O [cytosol] + Choline [extracellular space] → ADP [cytosol] + Choline [cytosol] + H+ [cytosol] + Phosphate [cytosol]
   Genes: SEED_fig_6666666_304737_peg_436 or SEED_fig_6666666_304737_peg_4420

12. Choline sulfate transport in via ABC system
   ATP [cytosol] + H2O [cytosol] + Choline sulfate [extracellular space] → ADP [cytosol] + H+ [cytosol] + Phosphate [cytosol] + Choline sulfate [cytosol]
   Genes: SEED_fig_6666666_304737_peg_4420

13. Cobalt transport via ABC system
   ATP [cytosol] + H2O [cytosol] + Co2+ [extracellular space] → ADP [cytosol] + Co2+ [cytosol] + H+ [cytosol] + Phosphate [cytosol]
   Genes: SEED_fig_6666666_304737_peg_1282 or SEED_fig_6666666_304737_peg_1755

14. L-carnitine transport via ABC system
   ATP [cytosol] + H2O [cytosol] + L-Carnitine [extracellular space] → ADP [cytosol] + L-Carnitine [cytosol] + H+ [cytosol] + Phosphate [cytosol]
   Genes: SEED_fig_6666666_304737_peg_436 or SEED_fig_6666666_304737_peg_4420

15. Cytidine transport in via proton symport
   Cytidine [extracellular space] + H+ [extracellular space] → Cytidine [cytosol] + H+ [cytosol]
   Genes: SEED_fig_6666666_304737_peg_2101

16. D-alanine transport via proton symport
   D-Alanine [extracellular space] + H+ [extracellular space] ⇌ D-Alanine [cytosol] + H+ [cytosol]
   Genes: SEED_fig_6666666_304737_peg_1547 or SEED_fig_6666666_304737_peg_2105

17. Dipeptide transport via ABC system  cgly
   ATP [cytosol] + H2O [cytosol] + Cys-Gly [extracellular space] → ADP [cytosol] + Cys-Gly [cytosol] + H+ [cytosol] + Phosphate [cytosol]
   Genes: SEED_fig_6666666_304737_peg_3503 and SEED_fig_6666666_304737_peg_484 and SEED_fig_6666666_304737_peg_487

18. Ethanolamine transport inout via proton symport
   Ethanolamine [extracellular space] + H+ [extracellular space] → Ethanolamine [cytosol] + H+ [cytosol]
   Genes: SEED_fig_6666666_304737_peg_2611

19. Iron (II) transport via ABC system
   ATP [cytosol] + H2O [cytosol] + Fe2+ [extracellular space] → ADP [cytosol] + Fe2+ [cytosol] + H+ [cytosol] + Phosphate [cytosol]
   Genes: SEED_fig_6666666_304737_peg_1436 or SEED_fig_6666666_304737_peg_1437 or SEED_fig_6666666_304737_peg_4402 or (SEED_fig_6666666_304737_peg_3738 and SEED_fig_6666666_304737_peg_3739)

20. Iron (III) transport via ABC system, EC 3.6.3.30
   ATP [cytosol] + H2O [cytosol] + Fe3+ [extracellular space] → ADP [cytosol] + Fe3+ [cytosol] + H+ [cytosol] + Phosphate [cytosol]
   Genes: SEED_fig_6666666_304737_peg_2772 or SEED_fig_6666666_304737_peg_437 or SEED_fig_6666666_304737_peg_439 or (SEED_fig_6666666_304737_peg_2772 and SEED_fig_6666666_304737_peg_437) or (SEED_fig_6666666_304737_peg_3738 and SEED_fig_6666666_304737_peg_3739)

21. Iron  III  dicitrate transport via ABC system
   ATP [cytosol] + H2O [cytosol] + 2 Citrate [extracellular space] + Fe3+ [extracellular space] → ADP [cytosol] + 2 Citrate [cytosol] + Fe3+ [cytosol] + H+ [cytosol] + Phosphate [cytosol]
   Genes: SEED_fig_6666666_304737_peg_2258 or SEED_fig_6666666_304737_peg_2772 or SEED_fig_6666666_304737_peg_54 or (SEED_fig_6666666_304737_peg_2772 and SEED_fig_6666666_304737_peg_53) or (SEED_fig_6666666_304737_peg_2772 and SEED_fig_6666666_304737_peg_55) or (SEED_fig_6666666_304737_peg_53 and SEED_fig_6666666_304737_peg_54) or (SEED_fig_6666666_304737_peg_54 and SEED_fig_6666666_304737_peg_55) or (SEED_fig_6666666_304737_peg_2772 and SEED_fig_6666666_304737_peg_53 and SEED_fig_6666666_304737_peg_55) or (SEED_fig_6666666_304737_peg_53 and SEED_fig_6666666_304737_peg_54 and SEED_fig_6666666_304737_peg_55)

22. Folate transport via proton simport
   H+ [extracellular space] + Folate [extracellular space] ⇌ H+ [cytosol] + Folate [cytosol]

23. D-fructose transport via PEP:Pyr PTS
   Phosphoenolpyruvate [cytosol] + D-Fructose [extracellular space] → D-Fructose 1-phosphate [cytosol] + Pyruvate [cytosol]
   Genes: SEED_fig_6666666_304737_peg_1091 or SEED_fig_6666666_304737_peg_2158 or SEED_fig_6666666_304737_peg_742 or (SEED_fig_6666666_304737_peg_1635 and SEED_fig_6666666_304737_peg_1636) or (SEED_fig_6666666_304737_peg_2158 and SEED_fig_6666666_304737_peg_742) or (SEED_fig_6666666_304737_peg_2159 and SEED_fig_6666666_304737_peg_2160)

24. D-fructose transport in via proton symport (periplasm)
   D-Fructose [periplasm] + H+ [periplasm] → D-Fructose [cytosol] + H+ [cytosol]
   Genes: SEED_fig_6666666_304737_peg_863

25. Fumarate reversible transport via symport
   Fumarate [extracellular space] + H+ [extracellular space] ⇌ Fumarate [cytosol] + H+ [cytosol]
   Genes: SEED_fig_6666666_304737_peg_1577

26. Galactomannan transport via ABC system
   ATP [cytosol] + H2O [cytosol] + Galactomannan(n=4 repeat units mannose, alpha-1,4 man) [extracellular space] → ADP [cytosol] + H+ [cytosol] + Phosphate [cytosol] + Galactomannan(n=4 repeat units mannose, alpha-1,4 man) [cytosol]
   Genes: SEED_fig_6666666_304737_peg_3503 and SEED_fig_6666666_304737_peg_4397 and SEED_fig_6666666_304737_peg_487

27. Galactomannan transport via ABC system
   ATP [cytosol] + H2O [cytosol] + Galactomannan(n=6 repeat units mannose, alpha-1,4 man) [extracellular space] → ADP [cytosol] + H+ [cytosol] + Phosphate [cytosol] + Galactomannan(n=6 repeat units mannose, alpha-1,4 man) [cytosol]
   Genes: SEED_fig_6666666_304737_peg_3503 and SEED_fig_6666666_304737_peg_4397 and SEED_fig_6666666_304737_peg_487

28. Galactitol transport via PEP:Pyr PTS
   Phosphoenolpyruvate [cytosol] + Galactitol [extracellular space] → Galactitol 1-phosphate [cytosol] + Pyruvate [cytosol]
   Genes: SEED_fig_6666666_304737_peg_1635 and SEED_fig_6666666_304737_peg_1636

29. D-glucosamine transport via PEP:Pyr PTS
   Phosphoenolpyruvate [cytosol] + D-Glucosamine [extracellular space] → D-Glucosamine 6-phosphate [cytosol] + Pyruvate [cytosol]
   Genes: SEED_fig_6666666_304737_peg_2158 or (SEED_fig_6666666_304737_peg_1635 and SEED_fig_6666666_304737_peg_1636)

30. Gamma butyrobetaine transport in via ABC system
   ATP [cytosol] + H2O [cytosol] + Gamma-butyrobetaine [extracellular space] → ADP [cytosol] + Gamma-butyrobetaine [cytosol] + H+ [cytosol] + Phosphate [cytosol]
   Genes: SEED_fig_6666666_304737_peg_4420

31. D-glucose transport via ABC system, EC 3.6.3.17
   ATP [cytosol] + H2O [cytosol] + D-Glucose [extracellular space] → ADP [cytosol] + D-Glucose [cytosol] + H+ [cytosol] + Phosphate [cytosol]
   Genes: SEED_fig_6666666_304737_peg_436

32. Glucomannan transport via ABC system
   ATP [cytosol] + H2O [cytosol] + Glucomannan (n=4 repeat units, glc beta-1,4 man) [extracellular space] → ADP [cytosol] + H+ [cytosol] + Phosphate [cytosol] + Glucomannan (n=4 repeat units, glc beta-1,4 man) [cytosol]
   Genes: SEED_fig_6666666_304737_peg_3503 and SEED_fig_6666666_304737_peg_4397 and SEED_fig_6666666_304737_peg_487

33. Glucomannan transport via ABC system
   ATP [cytosol] + H2O [cytosol] + Glucomannan (n=6 repeat units, glc beta-1,4 man) [extracellular space] → ADP [cytosol] + H+ [cytosol] + Phosphate [cytosol] + Glucomannan (n=6 repeat units, glc beta-1,4 man) [cytosol]
   Genes: SEED_fig_6666666_304737_peg_3503 and SEED_fig_6666666_304737_peg_4397 and SEED_fig_6666666_304737_peg_487

34. D-gluconate transport via proton symport, reversible
   D-Gluconate [extracellular space] + H+ [extracellular space] ⇌ D-Gluconate [cytosol] + H+ [cytosol]
   Genes: SEED_fig_6666666_304737_peg_68

35. D-glucose transport via PEP:Pyr PTS
   Phosphoenolpyruvate [cytosol] + D-Glucose [extracellular space] → D-Glucose 6-phosphate [cytosol] + Pyruvate [cytosol]
   Genes: SEED_fig_6666666_304737_peg_2158 or (SEED_fig_6666666_304737_peg_1635 and SEED_fig_6666666_304737_peg_1636) or (SEED_fig_6666666_304737_peg_1634 and SEED_fig_6666666_304737_peg_1635 and SEED_fig_6666666_304737_peg_1636) or (SEED_fig_6666666_304737_peg_145 and SEED_fig_6666666_304737_peg_1634 and SEED_fig_6666666_304737_peg_1635 and SEED_fig_6666666_304737_peg_1636)

36. L-glutamine transport via ABC system, EC 3.6.3.21
   ATP [cytosol] + H2O [cytosol] + L-Glutamine [extracellular space] → ADP [cytosol] + L-Glutamine [cytosol] + H+ [cytosol] + Phosphate [cytosol]
   Genes: SEED_fig_6666666_304737_peg_3019 or SEED_fig_6666666_304737_peg_3022 or SEED_fig_6666666_304737_peg_884

37. L-glutamate transport via ABC system, EC 3.6.3.21
   ATP [cytosol] + H2O [cytosol] + L-Glutamate [extracellular space] → ADP [cytosol] + L-Glutamate [cytosol] + H+ [cytosol] + Phosphate [cytosol]
   Genes: (SEED_fig_6666666_304737_peg_3019 and SEED_fig_6666666_304737_peg_3022) or (SEED_fig_6666666_304737_peg_3020 and SEED_fig_6666666_304737_peg_884)

38. L glutamate transport via proton symport  reversible
   L-Glutamate [extracellular space] + H+ [extracellular space] ⇌ L-Glutamate [cytosol] + H+ [cytosol]
   Genes: SEED_fig_6666666_304737_peg_1577 or SEED_fig_6666666_304737_peg_342

39. Na+/glutamate symport
   L-Glutamate [extracellular space] + Sodium [extracellular space] → L-Glutamate [cytosol] + Sodium [cytosol]
   Genes: SEED_fig_6666666_304737_peg_1577 or SEED_fig_6666666_304737_peg_221 or SEED_fig_6666666_304737_peg_3411 or SEED_fig_6666666_304737_peg_342

40. Glycerol 3 phosphate transport in via proton symport
   Glycerol 3-phosphate [extracellular space] + H+ [extracellular space] → Glycerol 3-phosphate [cytosol] + H+ [cytosol]
   Genes: SEED_fig_6666666_304737_peg_1154

41. Glycine transport via ABC system
   ATP [cytosol] + H2O [cytosol] + Glycine [periplasm] → ADP [cytosol] + Glycine [cytosol] + H+ [cytosol] + Phosphate [cytosol]
   Genes: SEED_fig_6666666_304737_peg_106 or (SEED_fig_6666666_304737_peg_1257 and SEED_fig_6666666_304737_peg_1258 and SEED_fig_6666666_304737_peg_1259 and SEED_fig_6666666_304737_peg_1260)

42. Glycine betaine transport via ABC system
   ATP [cytosol] + H2O [cytosol] + Glycine betaine [extracellular space] → ADP [cytosol] + Glycine betaine [cytosol] + H+ [cytosol] + Phosphate [cytosol]
   Genes: SEED_fig_6666666_304737_peg_436 or SEED_fig_6666666_304737_peg_4420 or (SEED_fig_6666666_304737_peg_1007 and SEED_fig_6666666_304737_peg_751)

43. Glycine betaine transport via proton symport, reversible
   Glycine betaine [extracellular space] + H+ [extracellular space] ⇌ Glycine betaine [cytosol] + H+ [cytosol]
   Genes: SEED_fig_6666666_304737_peg_3161

44. Glycerol-3-phosphate : phosphate antiporter
   Phosphate [cytosol] + Glycerol 3-phosphate [extracellular space] → Glycerol 3-phosphate [cytosol] + Phosphate [extracellular space]
   Genes: SEED_fig_6666666_304737_peg_1154

45. Hexadecanoate transport via proton symport
   H+ [extracellular space] + Hexadecanoate (n-C16:0) [extracellular space] → H+ [cytosol] + Hexadecanoate (n-C16:0) [cytosol]
   Genes: SEED_fig_6666666_304737_peg_83

46. Hexadecanoate transport via proton symport
   H+ [periplasm] + Hexadecanoate (n-C16:0) [periplasm] → H+ [cytosol] + Hexadecanoate (n-C16:0) [cytosol]
   Genes: SEED_fig_6666666_304737_peg_602 or SEED_fig_6666666_304737_peg_83

47. Mercury transport
   Hg2+ [extracellular space] ⇌ Hg2+ [cytosol]

48. L-histidine transport via ABC system, EC 3.6.3.21
   ATP [cytosol] + H2O [cytosol] + L-Histidine [extracellular space] → ADP [cytosol] + H+ [cytosol] + L-Histidine [cytosol] + Phosphate [cytosol]
   Genes: SEED_fig_6666666_304737_peg_3653 and SEED_fig_6666666_304737_peg_3655

49. Ydroxyphenylacetate transport in via proton symporter
   H+ [extracellular space] + 4-Hydroxyphenylacetate [extracellular space] ⇌ H+ [cytosol] + 4-Hydroxyphenylacetate [cytosol]

50. Hydroquinone transport inout via proton symport
   H+ [extracellular space] + Hydroquinone [extracellular space] ⇌ H+ [cytosol] + Hydroquinone [cytosol]

51. L-isoleucine transport via ABC system
   ATP [cytosol] + H2O [cytosol] + L-Isoleucine [extracellular space] → ADP [cytosol] + H+ [cytosol] + L-Isoleucine [cytosol] + Phosphate [cytosol]
   Genes: SEED_fig_6666666_304737_peg_106

52. L isoleucine reversible transport via proton symport
   H+ [extracellular space] + L-Isoleucine [extracellular space] ⇌ H+ [cytosol] + L-Isoleucine [cytosol]
   Genes: SEED_fig_6666666_304737_peg_4367

53. Inositol transport in via proton symport
   H+ [extracellular space] + Myo-Inositol [extracellular space] ⇌ H+ [cytosol] + Myo-Inositol [cytosol]

54. Potassium transport via uniport (facilitated diffusion)
   Potassium [extracellular space] → Potassium [cytosol]
   Genes: SEED_fig_6666666_304737_peg_2172

55. Lactose transport via ABC system (import)
   ATP [cytosol] + H2O [cytosol] + Lactose [extracellular space] → ADP [cytosol] + H+ [cytosol] + Lactose [cytosol] + Phosphate [cytosol]
   Genes: SEED_fig_6666666_304737_peg_4396

56. L-leucine transport via ABC system
   ATP [cytosol] + H2O [cytosol] + L-Leucine [extracellular space] → ADP [cytosol] + H+ [cytosol] + L-Leucine [cytosol] + Phosphate [cytosol]
   Genes: SEED_fig_6666666_304737_peg_106

57. L leucine reversible transport via proton symport
   H+ [extracellular space] + L-Leucine [extracellular space] ⇌ H+ [cytosol] + L-Leucine [cytosol]
   Genes: SEED_fig_6666666_304737_peg_4367

58. L-leucine transport in via sodium symport
   L-Leucine [periplasm] + Sodium [periplasm] ⇌ L-Leucine [cytosol] + Sodium [cytosol]
   Genes: SEED_fig_6666666_304737_peg_4367

59. L lysine transport out via proton antiport reversible
   L-Lysine [cytosol] + H+ [extracellular space] → H+ [cytosol] + L-Lysine [extracellular space]
   Genes: SEED_fig_6666666_304737_peg_2698

60. Malate HNa lactate antiporter
   L-Lactate [cytosol] + Sodium [cytosol] + 2 H+ [extracellular space] + L-Malate [extracellular space] → 2 H+ [cytosol] + L-Malate [cytosol] + L-Lactate [extracellular space] + Sodium [extracellular space]
   Genes: SEED_fig_6666666_304737_peg_2285

61. L malate reversible transport via proton symport
   H+ [extracellular space] + L-Malate [extracellular space] ⇌ H+ [cytosol] + L-Malate [cytosol]
   Genes: SEED_fig_6666666_304737_peg_1577

62. Maltose transport via ABC system, EC 3.6.3.19
   ATP [cytosol] + H2O [cytosol] + Maltose [extracellular space] → ADP [cytosol] + H+ [cytosol] + Maltose [cytosol] + Phosphate [cytosol]
   Genes: SEED_fig_6666666_304737_peg_436 or (SEED_fig_6666666_304737_peg_2564 and SEED_fig_6666666_304737_peg_2963 and SEED_fig_6666666_304737_peg_2964 and SEED_fig_6666666_304737_peg_2965 and SEED_fig_6666666_304737_peg_2966)

63. MALTHPabc
   ATP [cytosol] + H2O [cytosol] + Maltoheptaose [extracellular space] → ADP [cytosol] + H+ [cytosol] + Maltoheptaose [cytosol] + Phosphate [cytosol]
   Genes: SEED_fig_6666666_304737_peg_436

64. Maltohexaose transport via ABC system
   ATP [cytosol] + H2O [cytosol] + Maltohexaose [extracellular space] → ADP [cytosol] + H+ [cytosol] + Maltohexaose [cytosol] + Phosphate [cytosol]
   Genes: SEED_fig_6666666_304737_peg_2564 and SEED_fig_6666666_304737_peg_2963 and SEED_fig_6666666_304737_peg_2964 and SEED_fig_6666666_304737_peg_2965 and SEED_fig_6666666_304737_peg_2966

65. Maltose transport via PEP:Pyr PTS
   Phosphoenolpyruvate [cytosol] + Maltose [extracellular space] → Maltose 6'-phosphate [cytosol] + Pyruvate [cytosol]
   Genes: SEED_fig_6666666_304737_peg_2158 or (SEED_fig_6666666_304737_peg_1634 and SEED_fig_6666666_304737_peg_1635 and SEED_fig_6666666_304737_peg_1636 and SEED_fig_6666666_304737_peg_2564)

66. Maltotriose transport via ABC system, EC 3.6.3
   ATP [cytosol] + H2O [cytosol] + Maltotriose [extracellular space] → ADP [cytosol] + H+ [cytosol] + Maltotriose [cytosol] + Phosphate [cytosol]
   Genes: SEED_fig_6666666_304737_peg_2564 and SEED_fig_6666666_304737_peg_2963 and SEED_fig_6666666_304737_peg_2964 and SEED_fig_6666666_304737_peg_2965 and SEED_fig_6666666_304737_peg_2966

67. D-mannose transport via PEP:Pyr PTS
   Phosphoenolpyruvate [cytosol] + D-Mannose [extracellular space] → D-Mannose 6-phosphate [cytosol] + Pyruvate [cytosol]
   Genes: SEED_fig_6666666_304737_peg_742 or (SEED_fig_6666666_304737_peg_1635 and SEED_fig_6666666_304737_peg_1636) or (SEED_fig_6666666_304737_peg_2158 and SEED_fig_6666666_304737_peg_2159)

68. L-methionine transport via ABC system
   ATP [cytosol] + H2O [cytosol] + L-Methionine [extracellular space] → ADP [cytosol] + H+ [cytosol] + L-Methionine [cytosol] + Phosphate [cytosol]
   Genes: SEED_fig_6666666_304737_peg_4420 or SEED_fig_6666666_304737_peg_884 or (SEED_fig_6666666_304737_peg_1602 and SEED_fig_6666666_304737_peg_1603 and SEED_fig_6666666_304737_peg_1604)

69. L methionine S oxide transport via ABC system
   ATP [cytosol] + H2O [cytosol] + L Methionine S oxide [extracellular space] → ADP [cytosol] + H+ [cytosol] + Phosphate [cytosol] + L Methionine S oxide [cytosol]
   Genes: SEED_fig_6666666_304737_peg_4420 or SEED_fig_6666666_304737_peg_884

70. L methionine R oxide transport via ABC system
   ATP [cytosol] + H2O [cytosol] + L methionine R oxide [extracellular space] → ADP [cytosol] + H+ [cytosol] + Phosphate [cytosol] + L methionine R oxide [cytosol]
   Genes: SEED_fig_6666666_304737_peg_4420 or SEED_fig_6666666_304737_peg_884

71. Magnesium transport in/out via permease (no H+)
   Magnesium [extracellular space] → Magnesium [cytosol]
   Genes: SEED_fig_6666666_304737_peg_739

72. Manganese transport via ABC system, EC 3.6.3.35
   ATP [cytosol] + H2O [cytosol] + Mn2+ [extracellular space] → ADP [cytosol] + H+ [cytosol] + Mn2+ [cytosol] + Phosphate [cytosol]
   Genes: SEED_fig_6666666_304737_peg_1282 or SEED_fig_6666666_304737_peg_3786

73. Mannitol transport via PEP:Pyr PTS
   Phosphoenolpyruvate [cytosol] + D-Mannitol [extracellular space] → D-Mannitol 1-phosphate [cytosol] + Pyruvate [cytosol]
   Genes: SEED_fig_6666666_304737_peg_2158 or (SEED_fig_6666666_304737_peg_1635 and SEED_fig_6666666_304737_peg_1636)

74. Molybdate transport via ABC system, EC 3.6.3.29
   ATP [cytosol] + H2O [cytosol] + Molybdate [extracellular space] → ADP [cytosol] + H+ [cytosol] + Molybdate [cytosol] + Phosphate [cytosol]
   Genes: SEED_fig_6666666_304737_peg_4336

75. NADH: quinone oxidoreductas, NQR-type
   4 H+ [cytosol] + Sodium [cytosol] + Nicotinamide adenine dinucleotide - reduced [cytosol] + Ubiquinone-8 [cytosol] → Nicotinamide adenine dinucleotide [cytosol] + Ubiquinol-8 [cytosol] + 3 H+ [periplasm] + Sodium [periplasm]
   Genes: SEED_fig_6666666_304737_peg_2076 and SEED_fig_6666666_304737_peg_2077 and SEED_fig_6666666_304737_peg_2078 and SEED_fig_6666666_304737_peg_2079 and SEED_fig_6666666_304737_peg_2080 and SEED_fig_6666666_304737_peg_2081

76. Sodium proton antiporter (H:NA is 2)
   Sodium [cytosol] + 2 H+ [extracellular space] → 2 H+ [cytosol] + Sodium [extracellular space]
   Genes: SEED_fig_6666666_304737_peg_1509 or SEED_fig_6666666_304737_peg_3723

77. Ammonia ireversible transport (periplasm)
   H+ [periplasm] + Ammonium [periplasm] → H+ [cytosol] + Ammonium [cytosol]
   Genes: SEED_fig_6666666_304737_peg_4405

78. Nickel transport via ABC system, EC 3.6.3.24
   ATP [cytosol] + H2O [cytosol] + Nickel [extracellular space] → ADP [cytosol] + H+ [cytosol] + Nickel [cytosol] + Phosphate [cytosol]
   Genes: SEED_fig_6666666_304737_peg_370 or SEED_fig_6666666_304737_peg_4420

79. Octadecanoate transport via proton symport
   H+ [extracellular space] + Octadecanoate (n-C18:0) [extracellular space] → H+ [cytosol] + Octadecanoate (n-C18:0) [cytosol]
   Genes: SEED_fig_6666666_304737_peg_83

80. Octadecanoate transport via proton symport
   H+ [periplasm] + Octadecanoate (n-C18:0) [periplasm] → H+ [cytosol] + Octadecanoate (n-C18:0) [cytosol]
   Genes: SEED_fig_6666666_304737_peg_1465

81. Octadecenoate transport via proton symport
   H+ [periplasm] + Octadecenoate (n-C18:1) [periplasm] → H+ [cytosol] + Octadecenoate (n-C18:1) [cytosol]
   Genes: SEED_fig_6666666_304737_peg_1465

82. Phosphate transport via ABC system, EC 3.6.3.27
   ATP [cytosol] + H2O [cytosol] + Phosphate [extracellular space] → ADP [cytosol] + H+ [cytosol] + 2 Phosphate [cytosol]
   Genes: SEED_fig_6666666_304737_peg_2968 or SEED_fig_6666666_304737_peg_396 or (SEED_fig_6666666_304737_peg_393 and SEED_fig_6666666_304737_peg_394 and SEED_fig_6666666_304737_peg_395 and SEED_fig_6666666_304737_peg_396)

83. Phosphate transport in/out via three Na+ symporter
   3 Sodium [extracellular space] + Phosphate [extracellular space] → 3 Sodium [cytosol] + Phosphate [cytosol]
   Genes: SEED_fig_6666666_304737_peg_1087

84. L-proline transport via ABC system
   ATP [cytosol] + H2O [cytosol] + L-Proline [extracellular space] → ADP [cytosol] + H+ [cytosol] + Phosphate [cytosol] + L-Proline [cytosol]
   Genes: SEED_fig_6666666_304737_peg_1379 or SEED_fig_6666666_304737_peg_436 or (SEED_fig_6666666_304737_peg_1007 and SEED_fig_6666666_304737_peg_751) or (SEED_fig_6666666_304737_peg_2521 and SEED_fig_6666666_304737_peg_2522 and SEED_fig_6666666_304737_peg_2523)

85. Putrescine transport via ABC system, EC 3.6.3.31
   ATP [cytosol] + H2O [cytosol] + Putrescine [extracellular space] → ADP [cytosol] + H+ [cytosol] + Phosphate [cytosol] + Putrescine [cytosol]
   Genes: SEED_fig_6666666_304737_peg_4336 or SEED_fig_6666666_304737_peg_751 or (SEED_fig_6666666_304737_peg_1362 and SEED_fig_6666666_304737_peg_1363 and SEED_fig_6666666_304737_peg_1364 and SEED_fig_6666666_304737_peg_1365)

86. Ferredoxin:NAD oxidoreductase ( 2 protons traslocation)
   3 H+ [cytosol] + Nicotinamide adenine dinucleotide [cytosol] + Ferredoxin (reduced form 4:2) [cytosol] → Nicotinamide adenine dinucleotide - reduced [cytosol] + 2 H+ [extracellular space] + Ferredoxin (oxidized form 4:2) [cytosol]
   Genes: SEED_fig_6666666_304737_peg_3711 and SEED_fig_6666666_304737_peg_3712 and SEED_fig_6666666_304737_peg_3713 and SEED_fig_6666666_304737_peg_3714 and SEED_fig_6666666_304737_peg_3715 and SEED_fig_6666666_304737_peg_3716

87. Salicin transport via PEP:Pyr PTS
   Phosphoenolpyruvate [cytosol] + Salicin [extracellular space] → Pyruvate [cytosol] + Salicin 6-phosphate [cytosol]
   Genes: SEED_fig_6666666_304737_peg_2158

88. L-serine transport via ABC system (periplasm)
   ATP [cytosol] + H2O [cytosol] + L-Serine [periplasm] → ADP [cytosol] + H+ [cytosol] + Phosphate [cytosol] + L-Serine [cytosol]
   Genes: SEED_fig_6666666_304737_peg_106

89. L serine reversible transport via proton symport
   H+ [extracellular space] + L-Serine [extracellular space] ⇌ H+ [cytosol] + L-Serine [cytosol]
   Genes: SEED_fig_6666666_304737_peg_1044

90. Sulfate transport in via proton symport
   H+ [extracellular space] + Sulfate [extracellular space] → H+ [cytosol] + Sulfate [cytosol]
   Genes: SEED_fig_6666666_304737_peg_127

91. Spermidine transport via ABC system, EC 3.6.3.31
   ATP [cytosol] + H2O [cytosol] + Spermidine [extracellular space] → ADP [cytosol] + H+ [cytosol] + Phosphate [cytosol] + Spermidine [cytosol]
   Genes: SEED_fig_6666666_304737_peg_751 or (SEED_fig_6666666_304737_peg_1362 and SEED_fig_6666666_304737_peg_1363 and SEED_fig_6666666_304737_peg_1364 and SEED_fig_6666666_304737_peg_1365)

92. Sulfur diffusion
   Sulfur [extracellular space] ⇌ Sulfur [cytosol]
   Genes: none (spontaneous)

93. Sucrose transport via PEP:Pyr PTS
   Phosphoenolpyruvate [cytosol] + Sucrose [extracellular space] → Pyruvate [cytosol] + Sucrose 6-phosphate [cytosol]
   Genes: SEED_fig_6666666_304737_peg_2158 or (SEED_fig_6666666_304737_peg_1634 and SEED_fig_6666666_304737_peg_1635 and SEED_fig_6666666_304737_peg_1636)

94. Sulfate transport via ABC system, EC 3.6.3.25
   ATP [cytosol] + H2O [cytosol] + Sulfate [extracellular space] → ADP [cytosol] + H+ [cytosol] + Phosphate [cytosol] + Sulfate [cytosol]
   Genes: SEED_fig_6666666_304737_peg_4336 or SEED_fig_6666666_304737_peg_751 or (SEED_fig_6666666_304737_peg_1638 and SEED_fig_6666666_304737_peg_751)

95. Taurine transport via ABC system, EC 3.6.3.36
   ATP [cytosol] + H2O [cytosol] + Taurine [extracellular space] → ADP [cytosol] + H+ [cytosol] + Phosphate [cytosol] + Taurine [cytosol]
   Genes: SEED_fig_6666666_304737_peg_436

96. Thiamine transport via ABC system
   ATP [cytosol] + H2O [cytosol] + Thiamin [extracellular space] → ADP [cytosol] + H+ [cytosol] + Phosphate [cytosol] + Thiamin [cytosol]
   Genes: SEED_fig_6666666_304737_peg_2756 and SEED_fig_6666666_304737_peg_2757 and SEED_fig_6666666_304737_peg_2758

97. Thymidine transport in via proton symport
   H+ [extracellular space] + Thymidine [extracellular space] → H+ [cytosol] + Thymidine [cytosol]
   Genes: SEED_fig_6666666_304737_peg_2101

98. L threonine reversible transport via proton symport
   H+ [extracellular space] + L-Threonine [extracellular space] ⇌ H+ [cytosol] + L-Threonine [cytosol]
   Genes: SEED_fig_6666666_304737_peg_1177

99. Trehalose  transport via ABC system
   ATP [cytosol] + H2O [cytosol] + Trehalose [extracellular space] → ADP [cytosol] + H+ [cytosol] + Phosphate [cytosol] + Trehalose [cytosol]
   Genes: SEED_fig_6666666_304737_peg_436

100. Trehalose transport via PEP:Pyr PTS, EC 2.7.1.69
   Phosphoenolpyruvate [cytosol] + Trehalose [extracellular space] → Pyruvate [cytosol] + Alpha,alpha'-Trehalose 6-phosphate [cytosol]
   Genes: SEED_fig_6666666_304737_peg_2158 or (SEED_fig_6666666_304737_peg_1608 and SEED_fig_6666666_304737_peg_1634 and SEED_fig_6666666_304737_peg_1635 and SEED_fig_6666666_304737_peg_1636)

101. Thiosulfate transport via ABC system, EC 3.6.3.25
   ATP [cytosol] + H2O [cytosol] + Thiosulfate [extracellular space] → ADP [cytosol] + H+ [cytosol] + Phosphate [cytosol] + Thiosulfate [cytosol]
   Genes: SEED_fig_6666666_304737_peg_4336 or SEED_fig_6666666_304737_peg_751

102. Tetradecanoate transport via proton symport
   H+ [extracellular space] + Tetradecanoate (n-C14:0) [extracellular space] → H+ [cytosol] + Tetradecanoate (n-C14:0) [cytosol]
   Genes: SEED_fig_6666666_304737_peg_83

103. L tyrosine reversible transport via proton symport
   H+ [extracellular space] + L-Tyrosine [extracellular space] ⇌ H+ [cytosol] + L-Tyrosine [cytosol]
   Genes: SEED_fig_6666666_304737_peg_4140

104. Uracil transport in via proton symport
   H+ [extracellular space] + Uracil [extracellular space] → H+ [cytosol] + Uracil [cytosol]
   Genes: SEED_fig_6666666_304737_peg_3753 or SEED_fig_6666666_304737_peg_3767

105. L-valine transport via ABC system
   ATP [cytosol] + H2O [cytosol] + L-Valine [extracellular space] → ADP [cytosol] + H+ [cytosol] + Phosphate [cytosol] + L-Valine [cytosol]
   Genes: SEED_fig_6666666_304737_peg_106

106. L valine reversible transport via proton symport
   H+ [extracellular space] + L-Valine [extracellular space] ⇌ H+ [cytosol] + L-Valine [cytosol]
   Genes: SEED_fig_6666666_304737_peg_4367

107. Zinc transport via ABC system, EC 3.6.3.5
   ATP [cytosol] + H2O [cytosol] + Zinc [extracellular space] → ADP [cytosol] + H+ [cytosol] + Phosphate [cytosol] + Zinc [cytosol]
   Genes: SEED_fig_6666666_304737_peg_1282 or SEED_fig_6666666_304737_peg_3786

108. Acetoin transport via ABC system
   ATP [cytosol] + H2O [cytosol] + R Acetoin [extracellular space] → ADP [cytosol] + H+ [cytosol] + Phosphate [cytosol] + R Acetoin [cytosol]
   Genes: SEED_fig_6666666_304737_peg_3672 and SEED_fig_6666666_304737_peg_3803

109. Acetoin efflux  via ABC system
   ATP [cytosol] + H2O [cytosol] + R Acetoin [cytosol] → ADP [cytosol] + H+ [cytosol] + Phosphate [cytosol] + R Acetoin [extracellular space]
   Genes: SEED_fig_6666666_304737_peg_3672 and SEED_fig_6666666_304737_peg_3803

Genes: SEED_fig_6666666_304737_peg_2994, SEED_fig_6666666_304737_peg_4381, SEED_fig_6666666_304737_peg_2158, SEED_fig_6666666_304737_peg_1635, SEED_fig_6666666_304737_peg_1636, SEED_fig_6666666_304737_peg_145, SEED_fig_6666666_304737_peg_1634, SEED_fig_6666666_304737_peg_3672, SEED_fig_6666666_304737_peg_3803, SEED_fig_6666666_304737_peg_2101, SEED_fig_6666666_304737_peg_106, SEED_fig_6666666_304737_peg_3019, SEED_fig_6666666_304737_peg_3022, SEED_fig_6666666_304737_peg_342, SEED_fig_6666666_304737_peg_3502, SEED_fig_6666666_304737_peg_4395, SEED_fig_6666666_304737_peg_4396, SEED_fig_6666666_304737_peg_4394, SEED_fig_6666666_304737_peg_4398, SEED_fig_6666666_304737_peg_436, SEED_fig_6666666_304737_peg_4420, SEED_fig_6666666_304737_peg_1282, SEED_fig_6666666_304737_peg_1755, SEED_fig_6666666_304737_peg_1547, SEED_fig_6666666_304737_peg_2105, SEED_fig_6666666_304737_peg_3503, SEED_fig_6666666_304737_peg_484, SEED_fig_6666666_304737_peg_487, SEED_fig_6666666_304737_peg_2611, SEED_fig_6666666_304737_peg_1436, SEED_fig_6666666_304737_peg_1437, SEED_fig_6666666_304737_peg_4402, SEED_fig_6666666_304737_peg_3738, SEED_fig_6666666_304737_peg_3739, SEED_fig_6666666_304737_peg_2772, SEED_fig_6666666_304737_peg_437, SEED_fig_6666666_304737_peg_439, SEED_fig_6666666_304737_peg_2258, SEED_fig_6666666_304737_peg_54, SEED_fig_6666666_304737_peg_53, SEED_fig_6666666_304737_peg_55, SEED_fig_6666666_304737_peg_1091, SEED_fig_6666666_304737_peg_742, SEED_fig_6666666_304737_peg_2159, SEED_fig_6666666_304737_peg_2160, SEED_fig_6666666_304737_peg_863, SEED_fig_6666666_304737_peg_1577, SEED_fig_6666666_304737_peg_4397, SEED_fig_6666666_304737_peg_68, SEED_fig_6666666_304737_peg_884, SEED_fig_6666666_304737_peg_3020, SEED_fig_6666666_304737_peg_221, SEED_fig_6666666_304737_peg_3411, SEED_fig_6666666_304737_peg_1154, SEED_fig_6666666_304737_peg_1257, SEED_fig_6666666_304737_peg_1258, SEED_fig_6666666_304737_peg_1259, SEED_fig_6666666_304737_peg_1260, SEED_fig_6666666_304737_peg_1007, SEED_fig_6666666_304737_peg_751, SEED_fig_6666666_304737_peg_3161, SEED_fig_6666666_304737_peg_83, SEED_fig_6666666_304737_peg_602, SEED_fig_6666666_304737_peg_3653, SEED_fig_6666666_304737_peg_3655, SEED_fig_6666666_304737_peg_4367, SEED_fig_6666666_304737_peg_2172, SEED_fig_6666666_304737_peg_2698, SEED_fig_6666666_304737_peg_2285, SEED_fig_6666666_304737_peg_2564, SEED_fig_6666666_304737_peg_2963, SEED_fig_6666666_304737_peg_2964, SEED_fig_6666666_304737_peg_2965, SEED_fig_6666666_304737_peg_2966, SEED_fig_6666666_304737_peg_1602, SEED_fig_6666666_304737_peg_1603, SEED_fig_6666666_304737_peg_1604, SEED_fig_6666666_304737_peg_739, SEED_fig_6666666_304737_peg_3786, SEED_fig_6666666_304737_peg_4336, SEED_fig_6666666_304737_peg_2076, SEED_fig_6666666_304737_peg_2077, SEED_fig_6666666_304737_peg_2078, SEED_fig_6666666_304737_peg_2079, SEED_fig_6666666_304737_peg_2080, SEED_fig_6666666_304737_peg_2081, SEED_fig_6666666_304737_peg_1509, SEED_fig_6666666_304737_peg_3723, SEED_fig_6666666_304737_peg_4405, SEED_fig_6666666_304737_peg_370, SEED_fig_6666666_304737_peg_1465, SEED_fig_6666666_304737_peg_2968, SEED_fig_6666666_304737_peg_396, SEED_fig_6666666_304737_peg_393, SEED_fig_6666666_304737_peg_394, SEED_fig_6666666_304737_peg_395, SEED_fig_6666666_304737_peg_1087, SEED_fig_6666666_304737_peg_1379, SEED_fig_6666666_304737_peg_2521, SEED_fig_6666666_304737_peg_2522, SEED_fig_6666666_304737_peg_2523, SEED_fig_6666666_304737_peg_1362, SEED_fig_6666666_304737_peg_1363, SEED_fig_6666666_304737_peg_1364, SEED_fig_6666666_304737_peg_1365, SEED_fig_6666666_304737_peg_3711, SEED_fig_6666666_304737_peg_3712, SEED_fig_6666666_304737_peg_3713, SEED_fig_6666666_304737_peg_3714, SEED_fig_6666666_304737_peg_3715, SEED_fig_6666666_304737_peg_3716, SEED_fig_6666666_304737_peg_1044, SEED_fig_6666666_304737_peg_127, SEED_fig_6666666_304737_peg_1638, SEED_fig_6666666_304737_peg_2756, SEED_fig_6666666_304737_peg_2757, SEED_fig_6666666_304737_peg_2758, SEED_fig_6666666_304737_peg_1177, SEED_fig_6666666_304737_peg_1608, SEED_fig_6666666_304737_peg_4140, SEED_fig_6666666_304737_peg_3753, SEED_fig_6666666_304737_peg_3767

Subsystem: Transport